A KEGG organism pathway
Organism: Sphingomonas sp. LK11 (Prokaryotes > Bacteria > Alphaproteobacteria > Sphingomonas)
The steps and any description are KEGG's general ones. This genome's genes are matched to them by orthology.

Reactions:
- 2-Hydroxymuconate <=> gamma-Oxalocrotonate (R03966, EC 5.3.2.6). Catalysed by 4-oxalocrotonate tautomerase: AV944_03345.
- 2-Hydroxy-5-methyl-cis,cis-muconate <=> 2-Oxo-5-methyl-cis-muconate (R05389, EC 5.3.2.6). Catalysed by 4-oxalocrotonate tautomerase: AV944_03345.
- trans-Cinnamate => cis-3-(3-Carboxyethenyl)-3,5-cyclohexadiene-1,2-diol. trans-Cinnamate + Oxygen + NADH + H+ <=> cis-3-(3-Carboxyethenyl)-3,5-cyclohexadiene-1,2-diol + NAD+ (R06783, EC 1.14.12.19). Catalysed by 3-phenylpropionate/trans-cinnamate dioxygenase ferredoxin reductase component: AV944_13445.
- epsilon-Caprolactone => 6-Hydroxyhexanoic acid. epsilon-Caprolactone + H2O <=> 6-Hydroxyhexanoic acid (R03751, EC 3.1.1.17). Catalysed by gluconolactonase: AV944_06325.
- Phenylpropanoate => cis-3-(Carboxy-ethyl)-3,5-cyclo-hexadiene-1,2-diol. Phenylpropanoate + Oxygen + NADH + H+ <=> cis-3-(Carboxy-ethyl)-3,5-cyclo-hexadiene-1,2-diol + NAD+ (R06782, EC 1.14.12.19). Catalysed by 3-phenylpropionate/trans-cinnamate dioxygenase ferredoxin reductase component: AV944_13445.
- 1-Hydroxymethylnaphthalene => 1-Naphthaldehyde. 1-Hydroxymethylnaphthalene + NAD+ <=> 1-Naphthaldehyde + NADH + H+ (R06917, EC 1.1.1.1). Catalysed by S-(hydroxymethyl)glutathione dehydrogenase / alcohol dehydrogenase: AV944_14260; alcohol dehydrogenase, propanol-preferring: AV944_01540.
- (2-Naphthyl)methanol => 2-Naphthaldehyde. (2-Naphthyl)methanol + NAD+ <=> 2-Naphthaldehyde + NADH + H+ (R06927, EC 1.1.1.1). Catalysed by S-(hydroxymethyl)glutathione dehydrogenase / alcohol dehydrogenase: AV944_14260; alcohol dehydrogenase, propanol-preferring: AV944_01540.

Name of this pathway: Degradation of aromatic compounds - Sphingomonas sp. LK11
KEGG pathway splk01220
Class: Pathway map

Microorganisms are known to be capable of degrading diverse chemical substances including man-made chemicals in the environment that are mostly aromatic compounds. This diagram illustrates combination patterns of reaction modules for biodegradation of aromatic compounds, consisting of three main types of ring dihydroxylation modules, followed by meta- or ortho-cleavage modules, together with an optional preprocessing module for converting methyl group to carboxyl group on the aromatic ring.
